Pathway: Folate biosynthesis - Bifidobacterium breve JCM 7017
KEGG pathway bbrj00790
Organism: Bifidobacterium breve JCM 7017 (Prokaryotes > Bacteria > Actinomycetota > Bifidobacterium)
Projected from a reference pathway through KEGG orthologs, so not all of it need apply to this organism.
Class: Metabolism > Metabolism of cofactors and vitamins

Tetrahydrofolate biosynthesis, GTP => THF (module M00126, partly present):
Step 1: GTP => Formamidopyrimidine nucleoside triphosphate. GTP + H2O <=> Formamidopyrimidine nucleoside triphosphate (R00428, EC 3.5.4.16). Catalysed by GTP cyclohydrolase IA: B7017_1691.
Step 2: Formamidopyrimidine nucleoside triphosphate => 2,5-Diaminopyrimidine nucleoside triphosphate. Formamidopyrimidine nucleoside triphosphate + H2O <=> 2,5-Diaminopyrimidine nucleoside triphosphate + Formate (R05046, EC 3.5.4.16). Catalysed by GTP cyclohydrolase IA: B7017_1691.
Step 3: 2,5-Diaminopyrimidine nucleoside triphosphate <=> 2,5-Diamino-6-(5'-triphosphoryl-3',4'-trihydroxy-2'-oxopentyl)-amino-4-oxopyrimidine (R05048, EC 3.5.4.16). Catalysed by GTP cyclohydrolase IA: B7017_1691.
Step 4: 2,5-Diamino-6-(5'-triphosphoryl-3',4'-trihydroxy-2'-oxopentyl)-amino-4-oxopyrimidine => 7,8-Dihydroneopterin 3'-triphosphate. 7,8-Dihydroneopterin 3'-triphosphate + H2O <=> 2,5-Diamino-6-(5'-triphosphoryl-3',4'-trihydroxy-2'-oxopentyl)-amino-4-oxopyrimidine (R04639, EC 3.5.4.16). Catalysed by GTP cyclohydrolase IA: B7017_1691.
Step 5: 7,8-Dihydroneopterin 3'-triphosphate => Dihydroneopterin phosphate. Reaction R04638. No gene is listed for this step.
Step 6: Dihydroneopterin phosphate => 7,8-Dihydroneopterin. Reaction R04621. No gene is listed for this step.
Step 7: 7,8-Dihydroneopterin => 6-(Hydroxymethyl)-7,8-dihydropterin. 7,8-Dihydroneopterin <=> Glycolaldehyde + 6-(Hydroxymethyl)-7,8-dihydropterin (R03504, EC 4.1.2.25). Catalysed by dihydroneopterin aldolase / 2-amino-4-hydroxy-6-hydroxymethyldihydropteridine diphosphokinase: B7017_1689.
Step 8: 6-(Hydroxymethyl)-7,8-dihydropterin => 6-Hydroxymethyl-7,8-dihydropterin diphosphate. ATP + 6-(Hydroxymethyl)-7,8-dihydropterin <=> AMP + 6-Hydroxymethyl-7,8-dihydropterin diphosphate (R03503, EC 2.7.6.3). Catalysed by dihydroneopterin aldolase / 2-amino-4-hydroxy-6-hydroxymethyldihydropteridine diphosphokinase: B7017_1689.
Step 9: From the product of step 7: 6-(Hydroxymethyl)-7,8-dihydropterin => Dihydropteroate. 6-(Hydroxymethyl)-7,8-dihydropterin + 4-Aminobenzoate <=> Dihydropteroate + H2O (R03066, EC 2.5.1.15). Catalysed by dihydropteroate synthase: B7017_1690.
Step 10: From the product of step 8: 6-Hydroxymethyl-7,8-dihydropterin diphosphate => Dihydropteroate. 6-Hydroxymethyl-7,8-dihydropterin diphosphate + 4-Aminobenzoate <=> Diphosphate + Dihydropteroate (R03067, EC 2.5.1.15). Catalysed by dihydropteroate synthase: B7017_1690.
Step 11: Dihydropteroate => Dihydrofolate. ATP + Dihydropteroate + L-Glutamate <=> ADP + Orthophosphate + Dihydrofolate (R02237, EC 6.3.2.12, 6.3.2.17). Catalysed by dihydrofolate synthase / folylpolyglutamate synthase: B7017_1215.
Step 12: Dihydrofolate <=> Tetrahydrofolate. Tetrahydrofolate + NAD+ <=> Dihydrofolate + NADH + H+ (R00936, EC 1.5.1.3). Catalysed by dihydrofolate reductase: B7017_1757. Alternatively: Tetrahydrofolate + NADP+ <=> Dihydrofolate + NADPH + H+ (R00939, EC 1.5.1.3). Catalysed by dihydrofolate reductase: B7017_1757.

Further reactions:
* Dihydrofolate <=> Folate. Dihydrofolate + NAD+ <=> Folate + NADH + H+ (R02235, EC 1.5.1.3). Catalysed by dihydrofolate reductase: B7017_1757.
* Folate => Tetrahydrofolate. Tetrahydrofolate + 2 NAD+ <=> Folate + 2 NADH + 2 H+ (R00937, EC 1.5.1.3). Catalysed by dihydrofolate reductase: B7017_1757.
* Tetrahydrofolate <=> THF-L-glutamate. ATP + Tetrahydrofolate + L-Glutamate <=> ADP + Orthophosphate + THF-L-glutamate (R00942, EC 6.3.2.17). Catalysed by dihydrofolate synthase / folylpolyglutamate synthase: B7017_1215.
* Folate => Tetrahydrofolate. Tetrahydrofolate + 2 NADP+ <=> Folate + 2 NADPH + 2 H+ (R00940, EC 1.5.1.3). Catalysed by dihydrofolate reductase: B7017_1757.
* Dihydrofolate <=> Folate. Dihydrofolate + NADP+ <=> Folate + NADPH + H+ (R02236, EC 1.5.1.3). Catalysed by dihydrofolate reductase: B7017_1757.
* 7,8-Dihydrobiopterin => Tetrahydrobiopterin. Tetrahydrobiopterin + NADP+ <=> 7,8-Dihydrobiopterin + NADPH + H+ (R11765, EC 1.5.1.3). Catalysed by dihydrofolate reductase: B7017_1757.
* Chorismate => 4-Amino-4-deoxychorismate. Chorismate + L-Glutamine <=> 4-Amino-4-deoxychorismate + L-Glutamate (R01716, EC 2.6.1.85). Catalysed by para-aminobenzoate synthetase component II: B7017_0078.
* THF-polyglutamate <=> THF-polyglutamate. ATP + THF-polyglutamate(n) + L-Glutamate <=> ADP + Orthophosphate + THF-polyglutamate(n+1) (R04241, EC 6.3.2.17). Catalysed by dihydrofolate synthase / folylpolyglutamate synthase: B7017_1215.
